One subsystem of AGORA2 Enterococcus faecium E1573, a genome-scale metabolic model of Enterococcus faecium E1573, version 2.01: 4 reactions and 3 genes.

- glycochenodeoxycholate + Water -> chenodeoxycholate + Glycine + proton in the extracellular space. Glycochenodeoxycholate hydrolysis by bile salt hydrolase (EC 3.5.1.24), encoded by 1138896.3.378.peg or 1138896.3.429.peg or 1138896.3.468.peg.
- glycocholate + Water -> Cholate + Glycine + proton in the extracellular space. Glycocholate hydrolysis by bile salt hydrolase (EC 3.5.1.24), encoded by 1138896.3.378.peg or 1138896.3.429.peg or 1138896.3.468.peg.
- Water + taurochenodeoxycholate -> chenodeoxycholate + proton + Taurine in the extracellular space. Taurochenodeoxycholate hydrolysis by bile salt hydrolase (EC 3.5.1.24, EC 3.5.1.74), encoded by 1138896.3.378.peg or 1138896.3.429.peg or 1138896.3.468.peg.
- Water + taurocholate -> Cholate + proton + Taurine in the extracellular space. Taurocholate hydrolysis by bile salt hydrolase (EC 3.5.1.24), encoded by 1138896.3.378.peg or 1138896.3.429.peg or 1138896.3.468.peg.

Subsystem: Bile acid metabolism